AGORA2 Staphylococcus aureus subsp aureus 21259: Galactose metabolism
Organism: Staphylococcus aureus subsp aureus 21259
9 reactions and 6 genes.

- H2O + Lactose 6-phosphate <=> 6-Phospho-D-galactose + D-glucose in the cytosol. 6-phospho-beta-galactosidase (EC 3.2.1.85), no gene assigned.
- H2O + Lactose 6-phosphate <=> 6-Phospho-D-galactose + beta D-glucose in the cytosol. 6-phospho-beta-galactosidase (EC 3.2.1.85), encoded by SA21259_RS04590.
- 6-Phospho-D-galactose <=> D-Tagatose 6-phosphate in the cytosol. galactose-6-phosphate isomerase (EC 5.3.1.26), no gene assigned.
- Galactitol 1-phosphate + NAD+ <=> H+ + NADH + D-Tagatose 6-phosphate in the cytosol. Galactitol-1-phosphate dehydrogenase (EC 1.1.1.251), encoded by SA21259_RS06420.
- ATP + D-Galactose => ADP + D-galactopyranose 1-phosphate + H+ in the cytosol. Galactokinase (EC 2.7.1.6), no gene assigned.
- D-galactopyranose 1-phosphate + UDPglucose <=> D-Glucose 1-phosphate + UDP-D-galactose(2-) in the cytosol. UDPglucose-Hexose-1-Phosphate Uridylyltransferase (EC 2.7.7.12), no gene assigned.
- D-Glucose 1-phosphate + H+ + UTP <=> Diphosphate + UDPglucose in the cytosol. UTP-Glucose-1-Phosphate Uridylyltransferase (EC 2.7.7.9), encoded by SA21259_RS10905.
- UDPglucose <=> UDP-D-galactose(2-) in the cytosol. UDPglucose 4-Epimerase (EC 5.1.3.2), encoded by SA21259_RS06835 or SA21259_RS14790.
- D-Tagatose 1,6-biphosphate <=> Dihydroxyacetone phosphate + Glyceraldehyde 3-phosphate in the cytosol. Tagatose-bisphosphate aldolase (EC 4.1.2.40), encoded by SA21259_RS04605.